# Cardiolipin Biosynthesis CL(11:0/i-21:0/22:0/23:0) (SMP0263255)

Organism: Mus musculus
Category: Metabolite Pathway / Metabolic

## Summary
Cardiolipin (CL) is an important component of the inner mitochondrial membrane where it constitutes about 20% of the total lipid composition. It is essential for the optimal function of numerous enzymes that are involved in mitochondrial energy metabolism (Wikipedia). Cardiolipin biosynthesis occurs mainly in the mitochondria, but there also exists an alternative synthesis route for CDP-diacylglycerol that takes place in the endoplasmic reticulum. This second route may supplement this pathway. All membrane-localized enzymes are coloured dark green in the image. First, dihydroxyacetone phosphate (or glycerone phosphate) from glycolysis is used by the cytosolic enzyme glycerol-3-phosphate dehydrogenase [NAD(+)] to synthesize sn-glycerol 3-phosphate. Second, the mitochondrial outer membrane enzyme glycerol-3-phosphate acyltransferase esterifies an acyl-group to the sn-1 position of sn-glycerol 3-phosphate to form 1-acyl-sn-glycerol 3-phosphate (lysophosphatidic acid or LPA). Third, the enzyme 1-acyl-sn-glycerol-3-phosphate acyltransferase converts LPA into phosphatidic acid (PA or 1,2-diacyl-sn-glycerol 3-phosphate) by esterifying an acyl-group to the sn-2 position of the glycerol backbone. PA is then transferred to the inner mitochondrial membrane to continue cardiolipin synthesis. Fourth, magnesium-dependent phosphatidate cytidylyltransferase catalyzes the conversion of PA into CDP-diacylglycerol. Fifth, CDP-diacylglycerol--glycerol-3-phosphate 3-phosphatidyltransferase synthesizes phosphatidylglycerophosphate (PGP). Sixth, phosphatidylglycerophosphatase and protein-tyrosine phosphatase dephosphorylates PGP to form phosphatidylglycerol (PG). Last, cardiolipin synthase catalyzes the synthesis of cardiolipin by transferring a phosphatidyl group from a second CDP-diacylglycerol to PG. It requires a divalent metal cation cofactor.

## References
PMID 3027100, PMID 3755721, PMID 3015943, PMID 1721057, PMID 16682971, PMID 16141072